One subsystem of iTH366_modified_tewari (Nexia23/Plasmodium_abs_FBA), a genome-scale metabolic model of an organism or community that the file does not name: 6 reactions and 10 genes.

- Hemoglobin + 4 O2 -> 4 Superoxide-anion + 4 Heme-RBC + Peptides from Hemoglobin in the cyto. HMGLB, encoded by (PF14_0076 or PF14_0077) and (PF11_0162 or (PF11_0165 and PF11_0161)).
- Peptides from Hemoglobin -> 36 L-Alanine + 6 L-Arginine + 10 L-Asparagine + 15 L-Aspartate + 3 L-Cysteine + 4 L-Glutamine + 12 L-Glutamate + 20 Glycine + 19 L-Histidine + 36 L-Leucine + 22 L-Lysine + 5 L-Methionine + 15 L-Phenylalanine + 14 L-Proline + 16 L-Serine + 16 L-Threonine + 3 L-Tryptophan + 6 L-Tyrosine + 31 L-Valine in the cyto. HMGLB2, encoded by (PF14_0517) or (MAL13P1_56) or (PF14_0439) or (PFI1570c).
- Heme-RBC -> in the cyto. heme polymerization, encoded by MAL7P1_231.
- 2 Reduced-glutathione + Heme-RBC -> Oxidized-glutathione in the cyto. heme degradation, no gene assigned.
- ATP [cyto] + ADP [extra] -> ADP [cyto] + ATP [extra]. adenylate translocator, no gene assigned.
Boundary reactions, cyto, both ways: Peptides from Hemoglobin.

Genes: PF14_0076, PF14_0077, PF11_0162, PF11_0165, PF11_0161, MAL7P1_231, PF14_0517, MAL13P1_56, PF14_0439, PFI1570c

Subsystem: Hemoglobin digestion